# Cardiolipin Biosynthesis CL(18:0/22:5(7Z,10Z,13Z,16Z,19Z)/16:0/20:3(11Z,14Z,17Z)) (SMP0651370)

Organism: Rattus norvegicus
Category: Metabolite Pathway / Metabolic
Propagated by homology from SMP0213489

## Summary
Cardiolipin (CL) is an important component of the inner mitochondrial membrane where it constitutes about 20% of the total lipid composition. It is essential for the optimal function of numerous enzymes that are involved in mitochondrial energy metabolism (Wikipedia). Cardiolipin biosynthesis occurs mainly in the mitochondria, but there also exists an alternative synthesis route for CDP-diacylglycerol that takes place in the endoplasmic reticulum. This second route may supplement this pathway. All membrane-localized enzymes are coloured dark green in the image. First, dihydroxyacetone phosphate (or glycerone phosphate) from glycolysis is used by the cytosolic enzyme glycerol-3-phosphate dehydrogenase [NAD(+)] to synthesize sn-glycerol 3-phosphate. Second, the mitochondrial outer membrane enzyme glycerol-3-phosphate acyltransferase esterifies an acyl-group to the sn-1 position of sn-glycerol 3-phosphate to form 1-acyl-sn-glycerol 3-phosphate (lysophosphatidic acid or LPA). Third, the enzyme 1-acyl-sn-glycerol-3-phosphate acyltransferase converts LPA into phosphatidic acid (PA or 1,2-diacyl-sn-glycerol 3-phosphate) by esterifying an acyl-group to the sn-2 position of the glycerol backbone. PA is then transferred to the inner mitochondrial membrane to continue cardiolipin synthesis. Fourth, magnesium-dependent phosphatidate cytidylyltransferase catalyzes the conversion of PA into CDP-diacylglycerol. Fifth, CDP-diacylglycerol--glycerol-3-phosphate 3-phosphatidyltransferase synthesizes phosphatidylglycerophosphate (PGP). Sixth, phosphatidylglycerophosphatase and protein-tyrosine phosphatase dephosphorylates PGP to form phosphatidylglycerol (PG). Last, cardiolipin synthase catalyzes the synthesis of cardiolipin by transferring a phosphatidyl group from a second CDP-diacylglycerol to PG. It requires a divalent metal cation cofactor.

## References
PMID 15057822, PMID 22673903, PMID 15489334, PMID 15632090